RA8 (SystemsBioinformatics/pub-data): methyl tert-butyl ether degradation
Organism: Pseudomonas putida KT2440
3 reactions and 5 genes.

1. (S)-3-hydroxybutyryl-CoA dehydrogenase;hydroxybutyryl-coA dehydrogenase;(S)-3-hydroxybutanoyl-CoA dehydrogeanse, EC 1.1.1.35
   NAD+ + (S)-3-hydroxybutanoyl-CoA <-> acetoacetyl-CoA + NADH + H+  (system)
   Genes: PP_3755

2. acetyl-CoA acetyltransferase;acetyl-CoA C-acetyltransferase;acetoacetyl-CoA beta-ketothiolase;acetoacetyl-CoA thiolase, EC 2.3.1.9
   2 acetyl-CoA <-> acetoacetyl-CoA + CoA  (system)
   Genes: PP_2215 or PP_3754 or PP_4636

3. tert-butyl formate deformylase
   tert-butyl formate + H2O -> tert-butyl alcohol + formate + H+  (system)
   Genes: PP_3812
   Evidence: PMID 23116604